Glyoxylate and dicarboxylate metabolism in Nitrosomonas europaea
Subsystem of iGC535_Methane (abzuniga22/gem3), a genome-scale metabolic model of Nitrosomonas europaea. It holds 4 reactions and 8 genes.

1. Phosphoglycerate dehydrogenase, EC 1.1.1.95
   3-Phospho-D-glycerate + Nicotinamide adenine dinucleotide → 3-Phosphohydroxypyruvate + H+ + Nicotinamide adenine dinucleotide - reduced  (cytosol)
   Genes: (ALW85_RS01765) or (ALW85_RS08790)

2. Tartronate semialdehyde reductase, EC 1.1.1, 1.1.1.60
   2-Hydroxy-3-oxopropanoate + H+ + Nicotinamide adenine dinucleotide - reduced ⇌ (R)-Glycerate + Nicotinamide adenine dinucleotide  (cytosol)
   Genes: ALW85_RS03535

3. Phosphoglycolate phosphatase, EC 3.1.3.18
   H2O + 2-Phosphoglycolate → Phosphate + Glycolate  (cytosol)
   Genes: ALW85_RS11220

4. Glycolate oxidase, EC 1.1.3.15
   O2 + Glycolate → Hydrogen peroxide + Glyoxylate  (cytosol)
   Genes: (ALW85_RS03520) and (ALW85_RS03530) and (ALW85_RS03525) and (ALW85_RS08710)

Genes: ALW85_RS01765, ALW85_RS08790, ALW85_RS03535, ALW85_RS11220, ALW85_RS03520, ALW85_RS03530, ALW85_RS03525, ALW85_RS08710